29394.120 (emmamglass/ProbioticsAndWomensHealth): Drug metabolism - cytochrome P450
Organism: Dolosigranulum pigrum
4 reactions and 2 genes.
The model file names no subsystems; reactions are grouped by the subsystem or pathway that their identifiers have in BiGG, VMH, KEGG or MetaCyc, so a group may be only a fragment of its pathway.
The model names genes by KEGG entries, such as dpm:FNV33_06605. These are probably homologs, not this organism's own genes.

reaction | equation | compartment | EC | gene rule | PMID
rxn11834_c: 2-phenyl-1,3-propanediol monocarbamate:NAD+ oxidoreductase | 2-Phenyl-1,3-propanediol monocarbamate + NAD <=> 3-Carbamoyl-2-phenylpropionaldehyde + NADH + H+ | cytosol | 1.1.1.1 | dpm:FNV33_06605 | -
rxn11838_c: 4-hydroxy-5-phenyltetrahydro-1,3-oxazin-2-one:NAD+ oxidoreductase | 4-Hydroxy-5-phenyltetrahydro-1,3-oxazin-2-one + NAD => 5-Phenyl-1,3-oxazinane-2,4-dione + NADH + H+ | cytosol | 1.1.1.1 | dpm:FNV33_06605 | -
rxn11809_c: alcophosphamide:NAD+ oxidoreductase | Aldophosphamide + NADH + H+ <=> Alcophosphamide + NAD | cytosol | 1.1.1.1 | dpm:FNV33_06605 | -
rxn11808_c: 4-Glutathionyl Cyclophosphamide Hydrolase | GSH + Aldophosphamide <=> 4-Glutathionyl cyclophosphamide + H2O | cytosol | 2.5.1.18 | sas:SAS0873 | -